Sulfur relay system - Corynebacterium urealyticum DSM 7109
KEGG pathway cur04122
Organism: Corynebacterium urealyticum DSM 7109 (Prokaryotes > Bacteria > Actinomycetota > Corynebacterium)
Derived from the reference map by orthology, which does not show that the pathway is active here.
Class: Genetic Information Processing > Folding, sorting and degradation

Ubiquitin and ubiquitin-like proteins (Ubls) are signalling messengers that control many cellular functions, such as cell proliferation, apoptosis, and DNA repair. It is suggested that Ub-protein modification evolved from prokaryotic sulfurtransfer systems. Molybdenum cofactor (Moco) and thiamin are sulfur-containing cofactors whose biosynthesis includes a key sulfur transfer step that uses unique sulfur carrier proteins, MoaD and ThiS. Ubiquitin, MoaD, and ThiS are all structurally related proteins whose C-termini are activated through adenylation by homologous E1-like enzymes. s2T biosynthesis may share similar chemistry with Moco and thiamin synthesis. In Saccharomyces cerevisiae, Urm1 and Uba4 function as part of a ubl protein conjugation system, though they have sequence homology to bacterial sulfur-transfer enzymes and the ability to function in sulfur transfer.

Interactions and regulation (reference wiring, genes placed by orthology):
- Key: -> activation, -| inhibition, => induced expression, =| repressed expression, --- binding, -+- dissociation, ..> indirect effect, -/- lost interaction, ... state change.
- iscS1/iscS2 -> thiosulfate sulfurtransferase
- cu0698 [moaD] --- moeZ/cu1109 [moeZR]
- iscS1/iscS2 -> moeZ/cu1109 [moeZR]

Genes:
- cu0728: tRNA-uridine 2-sulfurtransferase [K00566; EC 2.8.1.13]
- thiosulfate sulfurtransferase (cu1802): K01011 thiosulfate/3-mercaptopyruvate sulfurtransferase [K01011; EC 2.8.1.1, 2.8.1.2]
- thiS (cu1107): sulfur carrier protein [K03154]
- cu0698: sulfur-carrier protein [K03636]
- moaC (cu1735): cyclic pyranopterin monophosphate synthase [K03637; EC 4.6.1.17]
- moaA (cu0701): GTP 3',8-cyclase [K03639; EC 4.1.99.22]
- iscS1 (cu0076): cysteine desulfurase [K04487; EC 2.8.1.7]
- iscS2 (cu0727): cysteine desulfurase [K04487; EC 2.8.1.7]
- moeZ (cu0696): sulfur-carrier protein adenylyltransferase/sulfurtransferase [K21147; EC 2.7.7.80, 2.7.7.-, 2.8.1.11, 2.8.1.-]
- cu1109: sulfur-carrier protein adenylyltransferase/sulfurtransferase [K21147; EC 2.7.7.80, 2.7.7.-, 2.8.1.11, 2.8.1.-]
